Cyanoamino acid metabolism - Rhodococcus opacus B4
KEGG pathway rop00460
Organism: Rhodococcus opacus B4 (Prokaryotes > Bacteria > Actinomycetota > Rhodococcus)
Projected from a reference pathway through KEGG orthologs, so not all of it need apply to this organism.
Class: Metabolism > Metabolism of other amino acids

## Reactions
Formamide => Ammonia. Formamide + H2O <=> Formate + Ammonia (R00524, EC 3.5.1.49). Catalysed by formamidase: ROP_18430.
L-Asparagine => L-Aspartate. L-Asparagine + H2O <=> L-Aspartate + Ammonia (R00485, EC 3.5.1.1). Catalysed by L-asparaginase: ROP_29650, ROP_43680.
3-Cyano-L-alanine => gamma-Glutamyl-beta-cyanoalanine. 3-Cyano-L-alanine + L-Glutamate <=> gamma-Glutamyl-beta-cyanoalanine + H2O (R03970, EC 2.3.2.2). Catalysed by gamma-glutamyltranspeptidase / glutathione hydrolase: ggt (ROP_41600), ggt (ROP_42820).
3-Aminopropiononitrile => gamma-Glutamyl-beta-aminopropiononitrile. 3-Aminopropiononitrile + L-Glutamate <=> gamma-Glutamyl-beta-aminopropiononitrile + H2O (R03971, EC 2.3.2.2). Catalysed by gamma-glutamyltranspeptidase / glutathione hydrolase: ggt.
Dhurrin => (S)-4-Hydroxymandelonitrile. Dhurrin + H2O <=> (S)-4-Hydroxymandelonitrile + beta-D-Glucose (R10035, EC 3.2.1.21). Catalysed by beta-glucosidase: ROP_07590.
Glycine <=> L-Serine. 5,10-Methylenetetrahydrofolate + Glycine + H2O <=> Tetrahydrofolate + L-Serine (R00945, EC 2.1.2.1). Catalysed by glycine hydroxymethyltransferase: glyA (ROP_26570), glyA (ROP_59210), ROP_23460, glyA (ROP_14970).
Prunasin => Mandelonitrile. Prunasin + H2O <=> Mandelonitrile + D-Glucose (R02558, EC 3.2.1.21). Catalysed by beta-glucosidase: ROP_07590.
Amygdalin => Prunasin. Prunasin + D-Glucose <=> Amygdalin + H2O (R02985, EC 3.2.1.21). Catalysed by beta-glucosidase: ROP_07590.
Lotaustralin => (2R)-2-Hydroxy-2-methylbutanenitrile. Lotaustralin + H2O <=> (2R)-2-Hydroxy-2-methylbutanenitrile + beta-D-Glucose (R10039, EC 3.2.1.21). Catalysed by beta-glucosidase: ROP_07590.
Linamarin => Acetone cyanohydrin. Linamarin + H2O <=> Acetone cyanohydrin + beta-D-Glucose (R10040, EC 3.2.1.21). Catalysed by beta-glucosidase: ROP_07590.
